One subsystem of Helicobacter_pylori_26695_SEED_model (dengxiao01/model_contorl), a genome-scale metabolic model of Helicobacter pylori 26695: 3 reactions and 2 genes.
The model file names no subsystems; reactions are grouped by the subsystem or pathway that their identifiers have in BiGG, VMH, KEGG or MetaCyc, so a group may be only a fragment of its pathway.

- deamido-NAD(+) + diphosphate <-> nicotinate beta-D-ribonucleotide + H(+) + ATP in the cytoplasm. mnxr188513c3 (EC 2.7.7.1, 2.7.7.18), encoded by peg.1325.
- beta-D-ribosylnicotinate + phosphate <-> alpha-D-ribose 1-phosphate + H(+) + nicotinate in the cytoplasm. mnxr188521c3 (EC 2.4.2.1), encoded by peg.1165.
- beta-nicotinamide D-riboside + phosphate <-> alpha-D-ribose 1-phosphate + H(+) + nicotinamide in the cytoplasm. mnxr188678c3 (EC 2.4.2.1), encoded by peg.1165.

Subsystem: NAD Metabolism